Ubiquinone and other terpenoid-quinone biosynthesis in Xylanimonas cellulosilytica DSM 15894
Subsystem of KBase model GCF_000024965.1, a genome-scale metabolic model of Xylanimonas cellulosilytica DSM 15894. It holds 14 reactions and 8 genes.
The model file names no subsystems; reactions are grouped by the subsystem or pathway that their identifiers have in BiGG, VMH, KEGG or MetaCyc, so a group may be only a fragment of its pathway.

1. L-Tyrosine:2-oxoglutarate aminotransferase (rxn00527_c0), EC 2.6.1.1, 2.6.1.5, 2.6.1.57
   2-Oxoglutarate + L-Tyrosine <-> L-Glutamate + p-hydroxyphenylpyruvate  (cytosol)
   Genes: XCEL_RS05125 or (XCEL_RS16190 and XCEL_RS06565)

2. Chorismate hydroxymutase (rxn01258_c0), EC 5.4.4.2, 5.4.99.6
   Chorismate <-> Isochorismate  (cytosol)
   Genes: XCEL_RS02345 or XCEL_RS02345

3. 2-succinyl-5-enolpyruvyl-6-hydroxy-3-cyclohexene-1-carboxylate synthase (rxn11702_c0), EC 2.2.1.9
   2-Oxoglutarate + H+ + Isochorismate -> CO2 + 2-Succinyl-5-enolpyruvyl-6-hydroxy-3-cyclohexene-1-carboxylate  (cytosol)
   Genes: XCEL_RS02305

4. 2-succinyl-6-hydroxy-2,4-cyclohexadiene-1-carboxylate synthase (rxn11703_c0), EC 4.2.99.20
   2-Succinyl-5-enolpyruvyl-6-hydroxy-3-cyclohexene-1-carboxylate -> Pyruvate + SHCHC  (cytosol)

5. (1R,6R)-6-hydroxy-2-succinylcyclohexa-2,4-diene-1-carboxylate hydrolyase (2-succinylbenzoate-forming) (rxn02832_c0), EC 4.2.1.113
   SHCHC -> H2O + Succinylbenzoate  (cytosol)
   Genes: XCEL_RS02300

6. O-Succinylbenzoate:CoA ligase (AMP-forming) (rxn02831_c0), EC 6.2.1.26
   ATP + CoA + Succinylbenzoate -> PPi + AMP + H+ + Succinylbenzoyl-CoA  (cytosol)
   Genes: XCEL_RS02270

7. O-Succinylbenzoyl-CoA 1,4-dihydroxy-2-naphthoate-lyase (rxn02898_c0), EC 4.1.3.36
   Succinylbenzoyl-CoA -> CoA + 1-4-Dihydroxy-2-naphthoate  (cytosol)
   Genes: XCEL_RS02295

8. 4-(2-carboxyphenyl)-4-oxobutanoyl-CoA dehydratase (cyclizing) (rxn05024_c0), EC 4.1.3.36
   H+ + Succinylbenzoyl-CoA -> H2O + 1,4-Dihydroxy-2-naphthoyl-CoA  (cytosol)
   Genes: XCEL_RS02295

9. rxn03397_c0, EC 2.1.1.201
   S-Adenosyl-L-methionine + 2-Octaprenyl-6-methoxy-1,4-benzoquinone -> S-Adenosyl-homocysteine + H+ + 2-Octaprenyl-3-methyl-6-methoxy-1,4-benzoquinone  (cytosol)

10. 2-Octaprenyl-3-methyl-6-methoxy-1,4-benzoquinone ,NADPH2:oxygen oxidoreductase (rxn04139_c0), EC 1.14.13.-
   NADPH + O2 + H+ + 2-Octaprenyl-3-methyl-6-methoxy-1,4-benzoquinone -> H2O + NADP + 2-Octaprenyl-3-methyl-5-hydroxy-6-methoxy-1,4-benzoquinone  (cytosol)

11. 3-demethylubiquinone-9 3-o-methyltransferase (rxn11946_c0), EC 2.1.1.64
   S-Adenosyl-L-methionine + 2-Octaprenyl-3-methyl-5-hydroxy-6-methoxy-1,4-benzoquinone -> S-Adenosyl-homocysteine + H+ + Ubiquinone-8  (cytosol)

12. S-adenosyl-L-methionine:3-(all-trans-octaprenyl)benzene-1,2-diol 2-O-methyltransferase (rxn03395_c0), EC 2.1.1.222
   S-Adenosyl-L-methionine + 2-Octaprenyl-6-hydroxyphenol -> S-Adenosyl-homocysteine + H+ + 2-Octaprenyl-6-methoxyphenol  (cytosol)

13. all-trans-octaprenyl-diphosphate:4-hydroxybenzoate 3-octaprenyltransferase (rxn03893_c0), EC 2.5.1.-, 2.5.1.39
   4-Hydroxybenzoate + Farnesylfarnesylgeraniol -> PPi + H+ + 3-Octaprenyl-4-hydroxybenzoate  (cytosol)

14. 3-octaprenyl-4-hydroxybenzoate carboxy-lyase (rxn03393_c0), EC 4.1.1.-
   H+ + 3-Octaprenyl-4-hydroxybenzoate -> CO2 + 2-Octaprenylphenol  (cytosol)